One subsystem of Path2Models BMID000000141794, a genome-scale metabolic model of Halanaerobium sp. (strain sapolanicus): 30 reactions and 53 genes.
The model assigns no subsystems; reactions are grouped by the KEGG pathway of their KEGG reaction, so a group may be only a fragment of its pathway. Arrows are two-way because the pipeline did not curate directions.

1. (S)-malate hydro-lyase (fumarate-forming), EC 4.2.1.2
   H2O + fumarate(2-) <=> (S)-malate  (intracellular)
   Genes: Halsa_0750 or MetaCyc_GHYV_754_MONOMER
   KEGG R01082

2. (S)-malate:NAD+ oxidoreductase (decarboxylating), EC 1.1.1.38, 1.1.1.39, 1.1.1.40, 4.1.1.3
   NAD(+) + (S)-malate <=> NADH(2-) + CO(2) + pyruvate  (intracellular)
   Genes: Halsa_0179 or Halsa_0180 or Halsa_1186
   KEGG R00214

3. pyruvate:thiamin diphosphate acetaldehydetransferase (decarboxylating), EC 1.2.4.1, 2.2.1.6, 4.1.1.1
   H(+) + H(+) + pyruvate + Thiamine diphosphate <=> CO(2) + 2-Hydroxyethyl-ThPP  (intracellular)
   Genes: Halsa_0165 or Halsa_0919 or Halsa_0920 or Halsa_2296 or Halsa_2297 or Halsa_1147 or Halsa_1425 or Halsa_1426 or Halsa_0166 or Halsa_0178 or Halsa_0788 or Halsa_0923 or Halsa_2295 or MetaCyc_GHYV_172_MONOMER or MetaCyc_GHYV_932_MONOMER or MetaCyc_GHYV_2363_MONOMER
   KEGG R00014

4. R03270, EC 1.2.4.1
   H(+) + [Dihydrolipoyllysine-residue acetyltransferase] S-acetyldihydrolipoyllysine + Thiamine diphosphate <=> 2-Hydroxyethyl-ThPP + Enzyme N6-(lipoyl)lysine  (intracellular)
   Genes: Halsa_0165 or Halsa_0919 or Halsa_0920 or Halsa_2296 or Halsa_2297 or Halsa_0166 or Halsa_0178 or Halsa_0788 or Halsa_0923 or Halsa_2295
   KEGG R03270

5. enzyme N6-(dihydrolipoyl)lysine:NAD+ oxidoreductase, EC 1.8.1.4
   H(+) + NADH(2-) + Enzyme N6-(lipoyl)lysine <=> dihydrolipoylprotein + NAD(+)  (intracellular)
   Genes: Halsa_0178 or Halsa_0788 or Halsa_0798 or Halsa_0799 or Halsa_0165 or Halsa_0166 or Halsa_0919 or Halsa_0920 or Halsa_0923 or Halsa_2295 or Halsa_2296 or Halsa_2297
   KEGG R07618

6. acetyl-CoA:enzyme N6-(dihydrolipoyl)lysine S-acetyltransferase, EC 2.3.1.12
   dihydrolipoylprotein + acetyl-CoA(4-) <=> CoA + [Dihydrolipoyllysine-residue acetyltransferase] S-acetyldihydrolipoyllysine  (intracellular)
   Genes: Halsa_0166 or Halsa_0923 or Halsa_2295 or Halsa_0165 or Halsa_0178 or Halsa_0788 or Halsa_0919 or Halsa_0920 or Halsa_2296 or Halsa_2297
   KEGG R02569

7. (S)-Lactate:NAD+ oxidoreductase, EC 1.1.1.27
   H(+) + NADH(2-) + pyruvate <=> (S)-lactate + NAD(+)  (intracellular)
   Genes: Halsa_1287 or MetaCyc_GHYV_1305_MONOMER
   KEGG R00703

8. (S)-Lactate:ferricytochrome-c 2-oxidoreductase, EC 1.1.2.3
   2 H(+) + pyruvate + 2 ferrocytochrome c <=> (S)-lactate + 2 ferricytochrome c  (intracellular)
   Genes: Halsa_1287
   KEGG R00196

9. (S)-Lactate:oxaloacetate oxidoreductase, EC 1.1.99.7
   pyruvate + (S)-malate <=> (S)-lactate + oxaloacetate  (intracellular)
   Genes: Halsa_1287
   KEGG R01447

10. (S)-lactaldehyde:NAD+ oxidoreductase, EC 1.2.1.-, 1.2.1.21, 1.2.1.22
   H2O + (S)-lactaldehyde + NAD(+) <=> 2 H(+) + NADH(2-) + (S)-lactate  (intracellular)
   KEGG R01446

11. acetaldehyde:NAD+ oxidoreductase (CoA-acetylating), EC 1.2.1.10
   H(+) + NADH(2-) + acetyl-CoA(4-) <=> CoA + acetaldehyde + NAD(+)  (intracellular)
   Genes: Halsa_0175 or MetaCyc_GHYV_1009_MONOMER
   KEGG R00228

12. Acetaldehyde:NAD+ oxidoreductase, EC 1.17.1.4, 1.2.1.18, 1.2.1.19, 1.2.1.21, 1.2.1.22, 1.2.1.24, 1.2.1.28, 1.2.1.3, 1.2.1.31, 1.2.1.32, 1.2.1.36, 1.2.1.39, 1.2.1.41, 1.2.1.46, 1.2.1.47, 1.2.1.48, 1.2.1.5, 1.2.1.69, 1.2.1.8, 1.5.1.12
   H2O + acetaldehyde + NAD(+) <=> 2 H(+) + NADH(2-) + acetate  (intracellular)
   Genes: MetaCyc_GHYV_1009_MONOMER
   KEGG R00710

13. ATP:acetate phosphotransferase, EC 2.7.2.1, 2.7.2.15
   acetyl phosphate(2-) + ADP <=> acetate + ATP  (intracellular)
   Genes: Halsa_1555 or MetaCyc_GHYV_1013_MONOMER or MetaCyc_GHYV_1588_MONOMER
   KEGG R00315

14. Acetyl phosphate phosphohydrolase, EC 3.6.1.7
   H2O + acetyl phosphate(2-) <=> H(+) + acetate + phosphate  (intracellular)
   Genes: Halsa_1303
   KEGG R00317

15. diphosphate:acetate phosphotransferase, EC 2.7.2.12
   acetyl phosphate(2-) + phosphate <=> diphosphate(3-) + acetate  (intracellular)
   Genes: Halsa_1555
   KEGG R00320

16. Acetate:CoA ligase (ADP-forming), EC 6.2.1.13
   CoA + acetate + ATP <=> acetyl-CoA(4-) + ADP + phosphate  (intracellular)
   Genes: MetaCyc_GHYV_795_MONOMER
   KEGG R00229

17. acetyl-CoA:3-methyl-2-oxobutanoate C-acetyltransferase (thioester-hydrolysing, carboxymethyl-forming), EC 2.3.3.13, 4.1.3.12
   H2O + acetyl-CoA(4-) + 3-methyl-2-oxobutanoate <=> H(+) + CoA + (2S)-2-isopropylmalate(2-)  (intracellular)
   Genes: Halsa_1419 or Halsa_1423 or MetaCyc_GHYV_1444_MONOMER
   KEGG R01213

18. acetyl-CoA:phosphate acetyltransferase, EC 2.3.1.8
   CoA + acetyl phosphate(2-) <=> acetyl-CoA(4-) + phosphate  (intracellular)
   Genes: Halsa_1556 or MetaCyc_GHYV_1589_MONOMER
   KEGG R00230

19. Acetyl-CoA:formate C-acetyltransferase, EC 1.97.1.4, 2.3.1.54
   CoA + pyruvate <=> acetyl-CoA(4-) + formate  (intracellular)
   Genes: Halsa_0723 or Halsa_0165 or Halsa_0166 or Halsa_0178 or Halsa_0788 or Halsa_0919 or Halsa_0920 or Halsa_0923 or Halsa_2295 or Halsa_2296 or Halsa_2297 or MetaCyc_GHYV_727_MONOMER
   KEGG R00212

20. pyruvate:ferredoxin 2-oxidoreductase (CoA-acetylating), EC 1.2.7.-, 1.2.7.1
   H(+) + CO(2) + reduced ferredoxin + acetyl-CoA(4-) <=> CoA + oxidized ferredoxin + pyruvate  (intracellular)
   Genes: Halsa_0165 or Halsa_0166 or Halsa_0178 or Halsa_0723 or Halsa_0788 or Halsa_0919 or Halsa_0920 or Halsa_0923 or Halsa_2295 or Halsa_2296 or Halsa_2297 or Halsa_2334 or MetaCyc_GHYV_2401_MONOMER
   KEGG R01196

21. ATP:pyruvate 2-O-phosphotransferase, EC 2.7.1.40
   pyruvate + ATP <=> H(+) + ADP + phosphoenolpyruvate  (intracellular)
   Genes: Halsa_1816 or MetaCyc_GHYV_1859_MONOMER
   KEGG R00200

22. ATP:pyruvate,phosphate phosphotransferase, EC 2.7.9.1
   pyruvate + ATP + phosphate <=> H(+) + diphosphate(3-) + AMP + phosphoenolpyruvate  (intracellular)
   Genes: Halsa_1850 or MetaCyc_GHYV_191_MONOMER or MetaCyc_GHYV_1893_MONOMER
   KEGG R00206

23. NTP:pyruvate O2-phosphotransferase, EC 2.7.1.40
   pyruvate + ribonucleoside triphosphate <=> ribonucleoside diphosphate + phosphoenolpyruvate  (intracellular)
   Genes: Halsa_1816
   KEGG R02320

24. ATP:pyruvate,water phosphotransferase, EC 2.7.9.2
   H2O + pyruvate + ATP <=> 2 H(+) + AMP + phosphoenolpyruvate + phosphate  (intracellular)
   Genes: Halsa_1816
   KEGG R00199

25. Pyruvate:carbon-dioxide ligase (ADP-forming), EC 6.4.1.1
   pyruvate + ATP + bicarbonate <=> H(+) + oxaloacetate + ADP + phosphate  (intracellular)
   Genes: Halsa_1206 or Halsa_2067 or MetaCyc_GHYV_1219_MONOMER
   KEGG R00344

26. oxaloacetate carboxy-lyase (pyruvate-forming), EC 1.1.1.38, 1.1.1.40, 4.1.1.-, 4.1.1.3
   H(+) + oxaloacetate <=> CO(2) + pyruvate  (intracellular)
   Genes: Halsa_2067 or Halsa_1206 or MetaCyc_GHYV_2132_MONOMER
   KEGG R00217, R00219

27. (R)-Lactate:NAD+ oxidoreductase, EC 1.1.1.28
   H(+) + NADH(2-) + pyruvate <=> (R)-lactate + NAD(+)  (intracellular)
   Genes: MetaCyc_GHYV_35_MONOMER
   KEGG R00704

28. (R)-S-Lactoylglutathione hydrolase, EC 3.1.2.6
   H(+) + (R)-lactate + glutathione <=> (R)-S-lactoylglutathionate(1-) + H2O  (intracellular)
   Genes: MetaCyc_GHYV_814_MONOMER
   KEGG R01736

29. (R)-S-Lactoylglutathione methylglyoxal-lyase (isomerizing), EC 4.4.1.5
   methylglyoxal + glutathione <=> (R)-S-lactoylglutathionate(1-)  (intracellular)
   Genes: Halsa_0436
   KEGG R02530

30. (S)-malate:NAD+ oxidoreductase, EC 1.1.1.299, 1.1.1.37, 1.1.1.38
   H(+) + NADH(2-) + oxaloacetate <=> NAD(+) + (S)-malate  (intracellular)
   Genes: MetaCyc_GHYV_1305_MONOMER
   KEGG R00342

Subsystem: Pyruvate metabolism